Inorganic Ion Transport and Metabolism in Acetivibrio thermocellus ATCC 27405
Subsystem of KBase model GCF_000015865.1, a genome-scale metabolic model of Acetivibrio thermocellus ATCC 27405. It holds 8 reactions and 14 genes.
The model file names no subsystems; reactions are grouped by the subsystem or pathway that their identifiers have in BiGG, VMH, KEGG or MetaCyc, so a group may be only a fragment of its pathway.

1. Cadmium-translocating P-type ATPase (rxn05516_c0), EC 3.6.3.3, 3.6.3.46, 3.A.3.-.-
   H2O [cytosol] + ATP [cytosol] + Cd2+ [cytosol] → ADP [cytosol] + Phosphate [cytosol] + H+ [cytosol] + Cd2+ [extracellular space]
   Genes: CTHE_RS09565

2. iron (II) transport via ABC system (rxn05555_c0)
   H2O [cytosol] + ATP [cytosol] + Fe2+ [extracellular space] → ADP [cytosol] + Phosphate [cytosol] + H+ [cytosol] + Fe2+ [cytosol]
   Genes: feoB [CTHE_RS03210] and feoB [CTHE_RS07295]

3. phosphate-transporting ATPase (rxn05145_c0), EC 3.6.3.27, 3.A.1.7.-, 7.3.2.1
   H2O [cytosol] + ATP [cytosol] + Phosphate [extracellular space] ⇌ ADP [cytosol] + 2 Phosphate [cytosol] + H+ [cytosol]
   Genes: CTHE_RS08305 and CTHE_RS07250 and pstB [CTHE_RS08290] and pstC [CTHE_RS08300] and pstA [CTHE_RS08295]

4. zinc transport via ABC system (rxn05150_c0), EC 3.A.1.15.-, 7.2.2.s
   H2O [cytosol] + ATP [cytosol] + Zn2+ [extracellular space] → ADP [cytosol] + Phosphate [cytosol] + Zn2+ [cytosol] + H+ [cytosol]
   Genes: CTHE_RS02845 and CTHE_RS02840 and CTHE_RS02835

5. sulfate-transporting ATPase (rxn05153_c0), EC 3.6.3.25
   H2O [cytosol] + ATP [cytosol] + Sulfate [extracellular space] → ADP [cytosol] + Phosphate [cytosol] + Sulfate [cytosol] + H+ [cytosol]
   Genes: cysW [CTHE_RS13225] and CTHE_RS13230 and cysT [CTHE_RS13220] and CTHE_RS13215

6. ATP phosphohydrolase (ferric-ion-transporting) (rxn05195_c0), EC 3.6.3.30, 7.2.2.e
   H2O [cytosol] + ATP [cytosol] + fe3 [extracellular space] → ADP [cytosol] + Phosphate [cytosol] + H+ [cytosol] + fe3 [cytosol]

7. Mercury (Hg+2) ABC transporter (rxn10343_c0)
   H2O [cytosol] + ATP [cytosol] + Hg2+ [cytosol] → ADP [cytosol] + Phosphate [cytosol] + H+ [cytosol] + Hg2+ [extracellular space]
   Genes: CTHE_RS09565

8. thiosulfate transport via ABC system (rxn05176_c0), EC 3.6.3.25, 7.3.2.d
   H2O [cytosol] + ATP [cytosol] + H2S2O3 [extracellular space] → ADP [cytosol] + Phosphate [cytosol] + H+ [cytosol] + H2S2O3 [cytosol]
   Genes: CTHE_RS13215 or CTHE_RS13230

Genes: CTHE_RS09565, feoB, CTHE_RS08305, CTHE_RS07250, pstB, pstC, pstA, CTHE_RS02845, CTHE_RS02840, CTHE_RS02835, cysW, CTHE_RS13230, cysT, CTHE_RS13215